One subsystem of AGORA2 Staphylococcus aureus M0547, a genome-scale metabolic model of Staphylococcus aureus M0547, version 2.01: 10 reactions and 9 genes.

1. 5aizc decarboxylase, EC 4.1.1.21
   5-amino-1-(5-phospho-D-ribosyl)imidazole-4-carboxylate + H+ -> 5-amino-1-(5-phospho-D-ribosyl)imidazole + CO2  (cytosol)
   Genes: (U1U_RS13010 and U1U_RS13005) or U1U_RS13010 or U1U_RS13005

2. adenosine hydrolase, EC 3.2.2.8
   Adenosine + H2O -> Adenine + D-ribose  (cytosol)
   Genes: U1U_RS09090

3. Purine-Nucleoside Phosphorylase (Deoxyadenosine), EC 2.4.2.1
   2-deoxyadenosine + phosphate <-> 2-Deoxy-D-ribose 1-phosphate + Adenine  (cytosol)
   Genes: U1U_RS05120 or U1U_RS08565

4. Purine-Nucleoside Phosphorylase (Deoxyguanosine), EC 2.4.2.1, 2.4.2.4
   Deoxyguanosine + phosphate <-> 2-Deoxy-D-ribose 1-phosphate + Guanine  (cytosol)
   Genes: U1U_RS05120 or U1U_RS08565

5. Purine-Nucleoside Phosphorylase (Deoxyinosine), EC 2.4.2.1, 2.4.2.4
   Deoxyinosine + phosphate <-> 2-Deoxy-D-ribose 1-phosphate + Hypoxanthine  (cytosol)
   Genes: U1U_RS05120 or U1U_RS08565

6. Purine-Nucleoside Phosphorylase (Inosine), EC 2.4.2.1, 2.4.2.15
   Inosine + phosphate <-> Hypoxanthine + alpha-D-Ribose 1-phosphate  (cytosol)
   Genes: U1U_RS08565 or U1U_RS05120

7. Purine-Nucleoside Phosphorylase (Guanosine), EC 2.4.2.1, 2.4.2.15
   Guanosine + phosphate <-> Guanine + alpha-D-Ribose 1-phosphate  (cytosol)
   Genes: U1U_RS05120 or U1U_RS08565

8. 5-Nucleotidase (IMP), EC 3.1.3.5, 3.1.3.99
   H2O + IMP -> Inosine + phosphate  (cytosol)
   Genes: U1U_RS08060

9. xanthine phosphoribosyltransferase, EC 2.4.2.22, 2.4.2.8
   5-Phospho-alpha-D-ribose 1-diphosphate + Xanthine -> Diphosphate + Xanthosine 5-phosphate  (cytosol)
   Genes: 1158686.3.1146.peg

10. Xanthine phosphoribosyltransferase, reversible, EC 2.4.2.22, 2.4.2.8
   Diphosphate + Xanthosine 5-phosphate <-> 5-Phospho-alpha-D-ribose 1-diphosphate + Xanthine  (cytosol)
   Genes: U1U_RS10305 or U1U_RS09780

Genes: U1U_RS13010, U1U_RS13005, U1U_RS09090, U1U_RS08060, U1U_RS05120, U1U_RS08565, 1158686.3.1146.peg, U1U_RS10305, U1U_RS09780

Subsystem: Purine catabolism